Folate biosynthesis in Neisseria gonorrhoeae TCDC-NG08107
Subsystem of 940296.3 (emmamglass/PATHGENN), a genome-scale metabolic model of Neisseria gonorrhoeae TCDC-NG08107. It holds 16 reactions and 14 genes.
The model file names no subsystems; reactions are grouped by the subsystem or pathway that their identifiers have in BiGG, VMH, KEGG or MetaCyc, so a group may be only a fragment of its pathway.
The model names genes by KEGG entries, such as ngk:NGK_0175. These are probably homologs, not this organism's own genes.

reaction | equation | compartment | EC | gene rule | PMID
rxn16824_c: 7-carboxy-7-carbaguanine:ammonia ligase (ADP-forming) | 2-amino-4-oxo-4,7-dihydro-3H-pyrrolo[2,3-d]pyrimidine-5-carboxylate + ATP + NH3 => 7-Cyano-7-deazaguanine + H2O + ADP + Phosphate + H+ | cytosol | 6.3.4.20 | ngk:NGK_0175 | -
rxn20499_c: Aminodeoxychorismate Synthase | L-Glutamine + Chorismate <=> ADC + L-Glutamate | cytosol | 2.6.1.85 | ncz:NCTC10294_01743 or rha:RHA1_ro06665 or ngk:NGK_2583 | -
rxn19488_c: 7,8-dihydrofolate synthetase | Dihydropteroate + ATP + L-Glutamate => Dihydrofolate + ADP + Phosphate + H+ | cytosol | 6.3.2.12, 6.3.2.17 | koa:H3L93_08340 or ngo:NGO0266 | -
rxn19071_c: Aminodeoxychorismate Lyase | ADC => ABEE + Pyruvate + H+ | cytosol | 4.1.3.38 | ncz:NCTC10294_01743 or ngk:NGK_2583 | -
rxn30380_c: (2-amino-4-hydroxy-7,8-dihydropteridin-6-yl)methyl-diphosphate:4-aminobenzoate 2-amino-4-hydroxydihydropteridine-6-methenyltransferase | 2-Amino-4-hydroxy-6-hydroxymethyl-7-8-dihydropteridinediphosphate + ABEE => PPi + Dihydropteroate | cytosol | 2.5.1.15 | ngk:NGK_1569 | -
rxn30369_c: 2-Amino-4-hydroxy-6-hydroxymethyl-7,8-dihydropteridine:4- | ABEE + 6-hydroxymethyl dihydropterin <=> H2O + Dihydropteroate | cytosol | 2.5.1.15 | ngk:NGK_1569 | -
rxn00302_c: Gtp 8,9-Hydrolase | H2O + GTP => Formamidopyrimidine nucleoside triphosphate + H+ | cytosol | 3.5.4.16 | fpd:CTM68_01020 or ngk:NGK_0547 | -
rxn03419_c: Formamidopyrimidine Nucleoside Triphosphate Amidohydrolase | H2O + Formamidopyrimidine nucleoside triphosphate <=> 2,5-Diaminopyrimidine nucleoside triphosphate + Formate + H+ | cytosol | 3.5.4.16 | fpd:CTM68_01020 or ngk:NGK_0547 | -
rxn03421_c: 2,5-Diaminopyrimidine Nucleoside Triphosphate Mutase | 2,5-Diaminopyrimidine nucleoside triphosphate <=> 2,5-Diamino-6-(5'-triphosphoryl-3',4'-trihydroxy-2'-oxopentyl)- amino-4-oxopyrimidine | cytosol | 3.5.4.16 | fpd:CTM68_01020 or ngk:NGK_0547 | -
rxn03174_c: 2-Amino-4-Hydroxy-6-(Erythro-1,2,3-Trihydroxypropyl) Dihydropteridine Triphosphate Hydrolase | 2,5-Diamino-6-(5'-triphosphoryl-3',4'-trihydroxy-2'-oxopentyl)- amino-4-oxopyrimidine => H2O + 7,8-Dihydroneopterin 3'-triphosphate | cytosol | 3.5.4.16 | fpd:CTM68_01020 or ngk:NGK_0547 | -
rxn03167_c: 2-Amino-4-Hydroxy-6-(Erythro-1,2,3-Trihydroxypropyl) Dihydropteridine Triphosphate Phosphohydrolase (Alkaline Optimum) | 7,8-Dihydroneopterin 3'-triphosphate + 3 H2O => Dihydroneopterin + 3 Phosphate + 2 H+ | cytosol | 3.1.3.1 | llm:llmg_1854 | -
rxn30368_c: Dihydroneopterin Aldolase | Dihydroneopterin <=> 6-hydroxymethyl dihydropterin + Glycolaldehyde | cytosol | 4.1.2.25 | ngo:NGO0857 | -
rxn30396_c: 2-amino-4-hydroxy-6-hydroxymethyldihydropteridine diphosphokinase | ATP + 6-hydroxymethyl dihydropterin <=> AMP + 2 H+ + 2-Amino-4-hydroxy-6-hydroxymethyl-7-8-dihydropteridinediphosphate | cytosol | 2.7.6.3 | ngo:NGO0323 | -
rxn02986_c: 2-Amino-4-Hydroxy-6-(Erythro-1,2,3-Trihydroxypropyl) Dihydropteridine Triphosphate Lyase | 7,8-Dihydroneopterin 3'-triphosphate <=> Triphosphate + 6-Pyruvoyltetrahydropterin | cytosol | 4.2.3.12 | ngk:NGK_0177 | -
rxn16806_c: 7,8-Dihydroneopterin 3'-Triphosphate Acetaldehyde-Lyase (6-Carboxy-5,6,7,8-Tetrahydropterin And Triphosphate-Forming) | H2O + 7,8-Dihydroneopterin 3'-triphosphate <=> 2-amino-4-oxo-3,4,5,6,7,8-hexahydropteridine-6-carboxylate + H+ + Acetaldehyde + Triphosphate | cytosol | 4.1.2.50 | ngk:NGK_0177 | -
rxn03173_c: Dihydroneopterin triphosphate pyrophosphatase | H2O + 7,8-Dihydroneopterin 3'-triphosphate => Dihydroneopterin phosphate + PPi + H+ | cytosol | 3.6.1.-, 3.6.1.67 | nla:NLA_15900 | -